AGORA 1.03 Roseomonas mucosa ATCC BAA-692: Transport, extracellular (part 2 of 2)
Organism: Roseomonas mucosa ATCC BAA-692
195 reactions and 256 genes.

reaction | equation | compartment | EC | gene rule | PMID
GLYMETabc: Glycyl-L-methionine transport via ABC system | ATP [cytosol] + Glycyl-L-methionine [extracellular space] + H2O [cytosol] => ADP [cytosol] + Glycyl-L-methionine [cytosol] + H+ [cytosol] + phosphate [cytosol] | several | - | (g.242544.CDS.1473 or g.242544.CDS.2477 or g.242544.CDS.4100 or g.242544.CDS.2469 or g.242544.CDS.2094 or g.242544.CDS.3334 or g.242544.CDS.1686 or g.242544.CDS.839 or g.242544.CDS.3317 or g.242544.CDS.1322 or g.242544.CDS.2989 or g.242544.CDS.2036 or g.242544.CDS.2554 or g.242544.CDS.3298) or (g.242544.CDS.2913 or g.242544.CDS.3780 or g.242544.CDS.4018) or (g.242544.CDS.561 or g.242544.CDS.1515 or g.242544.CDS.3967 or g.242544.CDS.1755 or g.242544.CDS.4271 or g.242544.CDS.1621 or g.242544.CDS.3524 or g.242544.CDS.2073 or g.242544.CDS.2124 or g.242544.CDS.3396 or g.242544.CDS.2468 or g.242544.CDS.1832 or g.242544.CDS.1976 or g.242544.CDS.8 or g.242544.CDS.2633 or g.242544.CDS.609 or g.242544.CDS.14 or g.242544.CDS.2796 or g.242544.CDS.2177 or g.242544.CDS.1503 or g.242544.CDS.4279 or g.242544.CDS.1018 or g.242544.CDS.488 or g.242544.CDS.1177 or g.242544.CDS.1341 or g.242544.CDS.531 or g.242544.CDS.3622) or (g.242544.CDS.104 or g.242544.CDS.2997 or g.242544.CDS.261 or g.242544.CDS.3689 or g.242544.CDS.3631 or g.242544.CDS.3196 or g.242544.CDS.2016 or g.242544.CDS.2266 or g.242544.CDS.4458 or g.242544.CDS.2001 or g.242544.CDS.897 or g.242544.CDS.2764 or g.242544.CDS.3615 or g.242544.CDS.957 or g.242544.CDS.3909 or g.242544.CDS.48 or g.242544.CDS.2413 or g.242544.CDS.2220 or g.242544.CDS.2611) | -
GLYPHEabc: Glycyl-L-phenylalanine transport via ABC system | ATP [cytosol] + Glycylphenylalanine [extracellular space] + H2O [cytosol] => ADP [cytosol] + Glycylphenylalanine [cytosol] + H+ [cytosol] + phosphate [cytosol] | several | - | (g.242544.CDS.2554 or g.242544.CDS.3298 or g.242544.CDS.2989 or g.242544.CDS.2036 or g.242544.CDS.1322 or g.242544.CDS.839 or g.242544.CDS.3317 or g.242544.CDS.1686 or g.242544.CDS.4100 or g.242544.CDS.2094 or g.242544.CDS.2477 or g.242544.CDS.2469 or g.242544.CDS.3334 or g.242544.CDS.1473) or (g.242544.CDS.3780 or g.242544.CDS.4018 or g.242544.CDS.2913) or (g.242544.CDS.1177 or g.242544.CDS.531 or g.242544.CDS.1341 or g.242544.CDS.3622 or g.242544.CDS.4279 or g.242544.CDS.1018 or g.242544.CDS.488 or g.242544.CDS.1976 or g.242544.CDS.2633 or g.242544.CDS.8 or g.242544.CDS.609 or g.242544.CDS.14 or g.242544.CDS.2796 or g.242544.CDS.2177 or g.242544.CDS.1503 or g.242544.CDS.3396 or g.242544.CDS.2468 or g.242544.CDS.1832 or g.242544.CDS.2073 or g.242544.CDS.2124 or g.242544.CDS.4271 or g.242544.CDS.1621 or g.242544.CDS.3524 or g.242544.CDS.3967 or g.242544.CDS.1755 or g.242544.CDS.561 or g.242544.CDS.1515) or (g.242544.CDS.104 or g.242544.CDS.2997 or g.242544.CDS.261 or g.242544.CDS.3689 or g.242544.CDS.3631 or g.242544.CDS.3196 or g.242544.CDS.2016 or g.242544.CDS.2266 or g.242544.CDS.4458 or g.242544.CDS.2001 or g.242544.CDS.897 or g.242544.CDS.3615 or g.242544.CDS.2764 or g.242544.CDS.957 or g.242544.CDS.3909 or g.242544.CDS.48 or g.242544.CDS.2611 or g.242544.CDS.2220 or g.242544.CDS.2413) | -
GLYPROabc: Glycyl-L-proline transport via ABC system | ATP [cytosol] + Glycylproline [extracellular space] + H2O [cytosol] => ADP [cytosol] + Glycylproline [cytosol] + H+ [cytosol] + phosphate [cytosol] | several | - | (g.242544.CDS.2477 or g.242544.CDS.4100 or g.242544.CDS.2094 or g.242544.CDS.2469 or g.242544.CDS.3334 or g.242544.CDS.1473 or g.242544.CDS.1686 or g.242544.CDS.839 or g.242544.CDS.3317 or g.242544.CDS.1322 or g.242544.CDS.2554 or g.242544.CDS.3298 or g.242544.CDS.2989 or g.242544.CDS.2036) or (g.242544.CDS.2913 or g.242544.CDS.4018 or g.242544.CDS.3780) or (g.242544.CDS.1755 or g.242544.CDS.3967 or g.242544.CDS.1515 or g.242544.CDS.561 or g.242544.CDS.2073 or g.242544.CDS.2124 or g.242544.CDS.1621 or g.242544.CDS.3524 or g.242544.CDS.4271 or g.242544.CDS.1503 or g.242544.CDS.2177 or g.242544.CDS.1976 or g.242544.CDS.8 or g.242544.CDS.609 or g.242544.CDS.14 or g.242544.CDS.2633 or g.242544.CDS.2796 or g.242544.CDS.1832 or g.242544.CDS.2468 or g.242544.CDS.3396 or g.242544.CDS.3622 or g.242544.CDS.1177 or g.242544.CDS.1341 or g.242544.CDS.531 or g.242544.CDS.488 or g.242544.CDS.4279 or g.242544.CDS.1018) or (g.242544.CDS.3689 or g.242544.CDS.261 or g.242544.CDS.3631 or g.242544.CDS.104 or g.242544.CDS.2997 or g.242544.CDS.4458 or g.242544.CDS.2266 or g.242544.CDS.3196 or g.242544.CDS.2016 or g.242544.CDS.897 or g.242544.CDS.957 or g.242544.CDS.2764 or g.242544.CDS.3615 or g.242544.CDS.2001 or g.242544.CDS.2220 or g.242544.CDS.2413 or g.242544.CDS.2611 or g.242544.CDS.3909 or g.242544.CDS.48) | -
GLYTYRabc: Glycyl-L-tyrosine transport via ABC system | ATP [cytosol] + Glycyl-L-tyrosine [extracellular space] + H2O [cytosol] => ADP [cytosol] + Glycyl-L-tyrosine [cytosol] + H+ [cytosol] + phosphate [cytosol] | several | - | (g.242544.CDS.3317 or g.242544.CDS.839 or g.242544.CDS.1686 or g.242544.CDS.4100 or g.242544.CDS.2094 or g.242544.CDS.2477 or g.242544.CDS.2469 or g.242544.CDS.3334 or g.242544.CDS.1473 or g.242544.CDS.3298 or g.242544.CDS.2554 or g.242544.CDS.2989 or g.242544.CDS.2036 or g.242544.CDS.1322) or (g.242544.CDS.4018 or g.242544.CDS.3780 or g.242544.CDS.2913) or (g.242544.CDS.1755 or g.242544.CDS.3967 or g.242544.CDS.561 or g.242544.CDS.1515 or g.242544.CDS.2124 or g.242544.CDS.2073 or g.242544.CDS.3524 or g.242544.CDS.1621 or g.242544.CDS.4271 or g.242544.CDS.1503 or g.242544.CDS.2177 or g.242544.CDS.609 or g.242544.CDS.8 or g.242544.CDS.2633 or g.242544.CDS.2796 or g.242544.CDS.14 or g.242544.CDS.1976 or g.242544.CDS.2468 or g.242544.CDS.1832 or g.242544.CDS.3396 or g.242544.CDS.3622 or g.242544.CDS.1177 or g.242544.CDS.1341 or g.242544.CDS.531 or g.242544.CDS.488 or g.242544.CDS.1018 or g.242544.CDS.4279) or (g.242544.CDS.261 or g.242544.CDS.3689 or g.242544.CDS.3631 or g.242544.CDS.104 or g.242544.CDS.2997 or g.242544.CDS.2266 or g.242544.CDS.4458 or g.242544.CDS.3196 or g.242544.CDS.2016 or g.242544.CDS.897 or g.242544.CDS.3615 or g.242544.CDS.2764 or g.242544.CDS.957 or g.242544.CDS.2001 or g.242544.CDS.2220 or g.242544.CDS.2413 or g.242544.CDS.2611 or g.242544.CDS.3909 or g.242544.CDS.48) | -
GLYt2r: Glycine Reversible Transport via Proton Symport | Glycine [extracellular space] + H+ [extracellular space] <=> Glycine [cytosol] + H+ [cytosol] | several | - | - | -
GUAt2r: guanine transport in via proton symport reversible | Guanine [extracellular space] + H+ [extracellular space] <=> Guanine [cytosol] + H+ [cytosol] | several | - | - | -
H2Ot: H2O Transport via Diffusion | H2O [extracellular space] <=> H2O [cytosol] | several | - | unknown gene | -
H2St: h2s transport (diffusion) | Hydrogen sulfide [extracellular space] <=> Hydrogen sulfide [cytosol] | several | - | - | -
HDCAt2: Hexadecanoate transport via proton symport | H+ [extracellular space] + Hexadecanoate (n-C16:0) [extracellular space] => H+ [cytosol] + Hexadecanoate (n-C16:0) [cytosol] | several | - | g.242544.CDS.2019 | -
HEMEti: Heme transport via ABC system | ATP [cytosol] + H2O [cytosol] + Protoheme [extracellular space] => ADP [cytosol] + H+ [cytosol] + Protoheme [cytosol] + phosphate [cytosol] | several | 3.6.3.41 | - | -
HEXSabc: hexanesulfonate transport via ABC system | ATP [cytosol] + H2O [cytosol] + hexanesulfonate [extracellular space] => ADP [cytosol] + H+ [cytosol] + hexanesulfonate [cytosol] + phosphate [cytosol] | several | - | (g.242544.CDS.4352 or g.242544.CDS.4475 or g.242544.CDS.598) and (g.242544.CDS.28 or g.242544.CDS.4177) and (g.242544.CDS.4190 or g.242544.CDS.3960 or g.242544.CDS.647) | -
HG2abc: Mercury (Hg+2) ABC transporter | ATP [cytosol] + H2O [cytosol] + Hg2+ [cytosol] => ADP [cytosol] + H+ [cytosol] + Hg2+ [extracellular space] + phosphate [cytosol] | several | - | g.242544.CDS.2451 or g.242544.CDS.3788 or g.242544.CDS.3722 or g.242544.CDS.3864 or g.242544.CDS.457 | -
HISTAt2: Histamine transport out via proton symport | H+ [cytosol] + histamium [cytosol] => H+ [extracellular space] + histamium [extracellular space] | several | - | - | -
HISabc: L-histidine transport via ABC system | ATP [cytosol] + H2O [cytosol] + L-histidine [extracellular space] => ADP [cytosol] + H+ [cytosol] + L-histidine [cytosol] + phosphate [cytosol] | several | 3.6.3.21 | g.242544.CDS.1330 or g.242544.CDS.3606 | -
HYXNti: Hypoxanthine transport irreversible | Hypoxanthine [extracellular space] => Hypoxanthine [cytosol] | several | - | g.242544.CDS.2909 or g.242544.CDS.2662 | -
ILEabc: L-isoleucine transport via ABC system | ATP [cytosol] + H2O [cytosol] + L-isoleucine [extracellular space] => ADP [cytosol] + H+ [cytosol] + L-isoleucine [cytosol] + phosphate [cytosol] | several | - | (g.242544.CDS.1386 or g.242544.CDS.2152 or g.242544.CDS.1695 or g.242544.CDS.3326 or g.242544.CDS.3840 or g.242544.CDS.4314 or g.242544.CDS.2398 or g.242544.CDS.3115) or (g.242544.CDS.1529 or g.242544.CDS.3280) or (g.242544.CDS.3328 or g.242544.CDS.2296 or g.242544.CDS.1489 or g.242544.CDS.4096 or g.242544.CDS.1176 or g.242544.CDS.3372) or (g.242544.CDS.2014 or g.242544.CDS.2967 or g.242544.CDS.4386 or g.242544.CDS.3152 or g.242544.CDS.3000 or g.242544.CDS.2255 or g.242544.CDS.1793 or g.242544.CDS.3014 or g.242544.CDS.1187) or (g.242544.CDS.3469 or g.242544.CDS.1508 or g.242544.CDS.2285 or g.242544.CDS.2102 or g.242544.CDS.4275 or g.242544.CDS.3820 or g.242544.CDS.3378) | -
IND3ACt2r: Indole-3-acetate transport in via proton symport reversible | H+ [extracellular space] + indole-3-acetate [extracellular space] <=> H+ [cytosol] + indole-3-acetate [cytosol] | several | - | - | -
INSt2: Inosine Transport in via Proton Symport, Reversible | H+ [extracellular space] + Inosine [extracellular space] <=> H+ [cytosol] + Inosine [cytosol] | several | - | g.242544.CDS.2281 | -
ISETACabc: isethionate transport via ABC system | ATP [cytosol] + H2O [cytosol] + Isethionic acid [extracellular space] => ADP [cytosol] + H+ [cytosol] + Isethionic acid [cytosol] + phosphate [cytosol] | several | - | (g.242544.CDS.4190 or g.242544.CDS.647 or g.242544.CDS.3960) and (g.242544.CDS.4475 or g.242544.CDS.598 or g.242544.CDS.4352) and (g.242544.CDS.28 or g.242544.CDS.4177) | -
LCYSTabc: L-cysteate transport via ABC system | L-cysteate(1-) [extracellular space] + ATP [cytosol] + H2O [cytosol] => L-cysteate(1-) [cytosol] + ADP [cytosol] + H+ [cytosol] + phosphate [cytosol] | several | - | (g.242544.CDS.4190 or g.242544.CDS.3960 or g.242544.CDS.647) and (g.242544.CDS.28 or g.242544.CDS.4177) and (g.242544.CDS.4352 or g.242544.CDS.4475 or g.242544.CDS.598) | -
LEUabc: L-leucine transport via ABC system | ATP [cytosol] + H2O [cytosol] + L-leucine [extracellular space] => ADP [cytosol] + H+ [cytosol] + L-leucine [cytosol] + phosphate [cytosol] | several | - | (g.242544.CDS.1386 or g.242544.CDS.2152 or g.242544.CDS.3326 or g.242544.CDS.1695 or g.242544.CDS.3840 or g.242544.CDS.4314 or g.242544.CDS.2398 or g.242544.CDS.3115) or (g.242544.CDS.1529 or g.242544.CDS.3280) or (g.242544.CDS.1176 or g.242544.CDS.3372 or g.242544.CDS.3328 or g.242544.CDS.2296 or g.242544.CDS.1489 or g.242544.CDS.4096) or (g.242544.CDS.2967 or g.242544.CDS.4386 or g.242544.CDS.3152 or g.242544.CDS.3000 or g.242544.CDS.2014 or g.242544.CDS.1187 or g.242544.CDS.2255 or g.242544.CDS.1793 or g.242544.CDS.3014) or (g.242544.CDS.3378 or g.242544.CDS.3820 or g.242544.CDS.4275 or g.242544.CDS.2285 or g.242544.CDS.1508 or g.242544.CDS.2102 or g.242544.CDS.3469) or (g.242544.CDS.3904 or g.242544.CDS.2602) | -
LYSt2r: L-lysine reversible transport via proton symport | H+ [extracellular space] + L-lysinium(1+) [extracellular space] <=> H+ [cytosol] + L-lysinium(1+) [cytosol] | several | - | - | -
L_LACt2r: L-Lactate Reversible Transport via Proton Symport | H+ [extracellular space] + (S)-lactate [extracellular space] <=> H+ [cytosol] + (S)-lactate [cytosol] | several | - | g.242544.CDS.3425 or g.242544.CDS.1835 | -
MALNt: Transport of malonate [extraorganism-cytosol](secondary symport) | Malonate [extracellular space] + Sodium [extracellular space] <=> Malonate [cytosol] + Sodium [cytosol] | several | - | unknown gene and (g.242544.CDS.3773 or g.242544.CDS.3662) | -
MALTHXabc: maltohexaose transport via ABC system | ATP [cytosol] + H2O [cytosol] + Maltohexaose [extracellular space] => ADP [cytosol] + H+ [cytosol] + Maltohexaose [cytosol] + phosphate [cytosol] | several | - | g.242544.CDS.3660 or g.242544.CDS.3129 | -
MALTTRabc: Maltotriose transport via ABC system | ATP [cytosol] + H2O [cytosol] + maltotriose [extracellular space] => ADP [cytosol] + H+ [cytosol] + maltotriose [cytosol] + phosphate [cytosol] | several | 3.6.3 | g.242544.CDS.3129 and unknown gene and g.242544.CDS.3660 and unknown gene | -
MALTabc: maltose transport via ABC system | ATP [cytosol] + H2O [cytosol] + Maltose [extracellular space] => ADP [cytosol] + H+ [cytosol] + Maltose [cytosol] + phosphate [cytosol] | several | 3.6.3.19 | g.242544.CDS.3129 or (g.242544.CDS.3660 and unknown genes | -
MALTpts: maltose transport via PEP:Pyr PTS | Maltose [extracellular space] + Phosphoenolpyruvate [cytosol] => Maltose 6-phosphate [cytosol] + pyruvate [cytosol] | several | - | unknown genes and (g.242544.CDS.877 or g.242544.CDS.494) | -
MALt2_2: Malate transport via proton symport (2 H) | 2 H+ [extracellular space] + (S)-malate(2-) [extracellular space] => 2 H+ [cytosol] + (S)-malate(2-) [cytosol] | several | - | g.242544.CDS.2435 | -
MALt2r: L-malate reversible transport via proton symport | H+ [extracellular space] + (S)-malate(2-) [extracellular space] <=> H+ [cytosol] + (S)-malate(2-) [cytosol] | several | - | g.242544.CDS.269 | -
MANabc: mannose transport via ABC transporter | ATP [cytosol] + H2O [cytosol] + D-Mannose [extracellular space] => ADP [cytosol] + H+ [cytosol] + D-Mannose [cytosol] + phosphate [cytosol] | several | - | - | -
MANpts: D-mannose transport via PEP:Pyr PTS | D-Mannose [extracellular space] + Phosphoenolpyruvate [cytosol] => D-Mannose 6-phosphate [cytosol] + pyruvate [cytosol] | several | - | unknown genes and (g.242544.CDS.494 or g.242544.CDS.877) | -
MELIBabc: melibiose transport via ABC system (import) | ATP [cytosol] + H2O [cytosol] + Melibiose [extracellular space] => ADP [cytosol] + H+ [cytosol] + Melibiose [cytosol] + phosphate [cytosol] | several | - | - | -
METALAabc: L-methionyl-L-alanine transport via ABC system | ATP [cytosol] + H2O [cytosol] + L-methionyl-L-alanine [extracellular space] => ADP [cytosol] + H+ [cytosol] + L-methionyl-L-alanine [cytosol] + phosphate [cytosol] | several | - | (g.242544.CDS.1686 or g.242544.CDS.839 or g.242544.CDS.3317 or g.242544.CDS.4100 or g.242544.CDS.2094 or g.242544.CDS.2477 or g.242544.CDS.2469 or g.242544.CDS.3334 or g.242544.CDS.1473 or g.242544.CDS.2554 or g.242544.CDS.3298 or g.242544.CDS.2989 or g.242544.CDS.2036 or g.242544.CDS.1322) or (g.242544.CDS.2913 or g.242544.CDS.3780 or g.242544.CDS.4018) or (g.242544.CDS.531 or g.242544.CDS.1177 or g.242544.CDS.1341 or g.242544.CDS.3622 or g.242544.CDS.1018 or g.242544.CDS.4279 or g.242544.CDS.488 or g.242544.CDS.8 or g.242544.CDS.609 or g.242544.CDS.14 or g.242544.CDS.2796 or g.242544.CDS.2633 or g.242544.CDS.1976 or g.242544.CDS.2177 or g.242544.CDS.1503 or g.242544.CDS.3396 or g.242544.CDS.1832 or g.242544.CDS.2468 or g.242544.CDS.2124 or g.242544.CDS.2073 or g.242544.CDS.4271 or g.242544.CDS.3524 or g.242544.CDS.1621 or g.242544.CDS.3967 or g.242544.CDS.1755 or g.242544.CDS.1515 or g.242544.CDS.561) or (g.242544.CDS.4458 or g.242544.CDS.2266 or g.242544.CDS.2016 or g.242544.CDS.3196 or g.242544.CDS.3631 or g.242544.CDS.261 or g.242544.CDS.3689 or g.242544.CDS.2997 or g.242544.CDS.104 or g.242544.CDS.2220 or g.242544.CDS.2413 or g.242544.CDS.2611 or g.242544.CDS.48 or g.242544.CDS.3909 or g.242544.CDS.957 or g.242544.CDS.3615 or g.242544.CDS.2764 or g.242544.CDS.897 or g.242544.CDS.2001) | -
METDabc: D-methionine transport via ABC system | ATP [cytosol] + H2O [cytosol] + D-Methionine [extracellular space] => ADP [cytosol] + H+ [cytosol] + D-Methionine [cytosol] + phosphate [cytosol] | several | - | (g.242544.CDS.2235 or g.242544.CDS.2713 or g.242544.CDS.2355) and unknown gene and g.242544.CDS.2433 | -
METSOX1abc: L-methionine S-oxide transport via ABC system | ATP [cytosol] + H2O [cytosol] + L-Methionine Sulfoxide [extracellular space] => ADP [cytosol] + H+ [cytosol] + L-Methionine Sulfoxide [cytosol] + phosphate [cytosol] | several | - | unknown gene and (g.242544.CDS.2235 or g.242544.CDS.2355 or g.242544.CDS.2713) and g.242544.CDS.2433 | -
METSOXR1r: L-methionine-S-oxide reductase, reversible | L-Methionine Sulfoxide + Reduced thioredoxin <=> H2O + L-methionine + Oxidized thioredoxin | cytosol | - | g.242544.CDS.1445 or g.242544.CDS.676 or g.242544.CDS.900 | -
METSOX2abc: L-methionine R-oxide transport via ABC system | ATP [cytosol] + H2O [cytosol] + L-methionine-R-sulfoxide [extracellular space] => ADP [cytosol] + H+ [cytosol] + L-methionine-R-sulfoxide [cytosol] + phosphate [cytosol] | several | - | g.242544.CDS.2433 and unknown gene and (g.242544.CDS.2713 or g.242544.CDS.2355 or g.242544.CDS.2235) | -
METabc: L-methionine transport via ABC system | ATP [cytosol] + H2O [cytosol] + L-methionine [extracellular space] => ADP [cytosol] + H+ [cytosol] + L-methionine [cytosol] + phosphate [cytosol] | several | - | g.242544.CDS.2433 and (g.242544.CDS.2713 or g.242544.CDS.2355 or g.242544.CDS.2235) and unknown gene | -
MK7te: Menaquinone secretion (menaquinone 7) | Menaquinone 7 [extracellular space] => Menaquinone 7 [cytosol] | several | - | unknown gene | -
MNLpts: mannitol transport via PEP:Pyr PTS | D-Mannitol [extracellular space] + Phosphoenolpyruvate [cytosol] => D-Mannitol 1-phosphate [cytosol] + pyruvate [cytosol] | several | - | unknown genes and (g.242544.CDS.877 or g.242544.CDS.494) and unknown gene | -
MNabc: manganese transport via ABC system | ATP [cytosol] + H2O [cytosol] + Mn2+ [extracellular space] => ADP [cytosol] + H+ [cytosol] + Mn2+ [cytosol] + phosphate [cytosol] | several | 3.6.3.35 | g.242544.CDS.4072 and g.242544.CDS.4427 and g.242544.CDS.4011 and g.242544.CDS.4396 | -
MNt2: manganese transport in via proton symport | H+ [extracellular space] + Mn2+ [extracellular space] => H+ [cytosol] + Mn2+ [cytosol] | several | - | g.242544.CDS.589 | -
MOPSabc: MOPS transport via ABC system | ATP [cytosol] + H2O [cytosol] + 3-(n-Morpholino)Propanesulfonic Acid [extracellular space] => ADP [cytosol] + H+ [cytosol] + 3-(n-Morpholino)Propanesulfonic Acid [cytosol] + phosphate [cytosol] | several | - | (g.242544.CDS.4190 or g.242544.CDS.3960 or g.242544.CDS.647) and (g.242544.CDS.4177 or g.242544.CDS.28) and (g.242544.CDS.4475 or g.242544.CDS.598 or g.242544.CDS.4352) | -
MSO3abc: methanesulfonate transport via ABC system (periplasm) | ATP [cytosol] + H2O [cytosol] + methanesulfonate [extracellular space] => ADP [cytosol] + H+ [cytosol] + methanesulfonate [cytosol] + phosphate [cytosol] | several | - | (g.242544.CDS.4190 or g.242544.CDS.3960 or g.242544.CDS.647) and (g.242544.CDS.28 or g.242544.CDS.4177) and (g.242544.CDS.4352 or g.242544.CDS.4475 or g.242544.CDS.598) | -
NACt2r: Nicotinic acid transport by proton symport reversible | H+ [cytosol] + Nicotinate [cytosol] <=> H+ [extracellular space] + Nicotinate [extracellular space] | several | - | - | -
NAt3_1: Sodium Proton Antiporter (H:Na Is 1:1) | H+ [extracellular space] + Sodium [cytosol] <=> H+ [cytosol] + Sodium [extracellular space] | several | - | (g.242544.CDS.4385 or g.242544.CDS.854 or g.242544.CDS.3119) or (g.242544.CDS.869 or g.242544.CDS.3768) or ((g.242544.CDS.3768 or g.242544.CDS.869) and unknown gene) | -
NH4tb: Transport of Ammonium ion | Ammonium [extracellular space] <=> Ammonium [cytosol] | several | - | g.242544.CDS.3907 | -
NO3abc: nitrate transport via ABC system | ATP [cytosol] + H2O [cytosol] + Nitrate [extracellular space] => ADP [cytosol] + H+ [cytosol] + Nitrate [cytosol] + phosphate [cytosol] | several | - | g.242544.CDS.837 or g.242544.CDS.4312 or g.242544.CDS.132 or g.242544.CDS.2784 or g.242544.CDS.4035 | -
NO3t2: nitrate transport in via proton symport | H+ [extracellular space] + Nitrate [extracellular space] => H+ [cytosol] + Nitrate [cytosol] | several | - | g.242544.CDS.2857 or g.242544.CDS.2988 or g.242544.CDS.3138 | -
O2t: O2 Transport (Diffusion) | O2 [extracellular space] <=> O2 [cytosol] | several | - | unknown gene | -
OCDCAt2: Octadecanoate transport via proton symport | H+ [extracellular space] + octadecanoate (n-C18:0) [extracellular space] => H+ [cytosol] + octadecanoate (n-C18:0) [cytosol] | several | - | g.242544.CDS.2019 | -
PBt: Lead (Pb+2) ABC transporter | ATP [cytosol] + H2O [cytosol] + Lead [cytosol] => ADP [cytosol] + H+ [cytosol] + Lead [extracellular space] + phosphate [cytosol] | several | - | g.242544.CDS.457 or g.242544.CDS.3722 or g.242544.CDS.3864 or g.242544.CDS.3788 or g.242544.CDS.2451 | -
PHEt2r: L-phenylalanine reversible transport via proton symport | H+ [extracellular space] + L-phenylalanine [extracellular space] <=> H+ [cytosol] + L-phenylalanine [cytosol] | several | - | - | -
PIabc: phosphate transport via ABC system | ATP [cytosol] + H2O [cytosol] + phosphate [extracellular space] => ADP [cytosol] + H+ [cytosol] + 2 phosphate [cytosol] | several | 3.6.3.27 | g.242544.CDS.389 and g.242544.CDS.92 and g.242544.CDS.266 and g.242544.CDS.233 | -
PIt6b: Transport of Orthophosphate | H+ [extracellular space] + phosphate [extracellular space] <=> H+ [cytosol] + phosphate [cytosol] | several | - | g.242544.CDS.197 or g.242544.CDS.3680 | -
PIt7ir | 3 Sodium [extracellular space] + phosphate [extracellular space] => 3 Sodium [cytosol] + phosphate [cytosol] | several | - | g.242544.CDS.4369 | -
PPIt2e: Diphosphate export via proton symport | H+ [cytosol] + Diphosphate [cytosol] => H+ [extracellular space] + Diphosphate [extracellular space] | several | - | g.242544.CDS.197 or g.242544.CDS.3680 | -
PROPAT4te: Transport of Proline via Pat4 | L-proline [extracellular space] <=> L-proline [cytosol] | several | - | g.242544.CDS.1416 or g.242544.CDS.2510 | -
PROabc: L-proline transport via ABC system | ATP [cytosol] + H2O [cytosol] + L-proline [extracellular space] => ADP [cytosol] + H+ [cytosol] + phosphate [cytosol] + L-proline [cytosol] | several | - | (g.242544.CDS.3246 or g.242544.CDS.404) or g.242544.CDS.751 | -
PROt2: L proline transport in via proton symport | H+ [extracellular space] + L-proline [extracellular space] => H+ [cytosol] + L-proline [cytosol] | several | - | g.242544.CDS.2510 or g.242544.CDS.1416 | -
PTRCabc: Putrescine-ABC transport | ATP [cytosol] + H2O [cytosol] + Putrescine [extracellular space] => ADP [cytosol] + H+ [cytosol] + phosphate [cytosol] + Putrescine [cytosol] | several | 3.6.3.31 | g.242544.CDS.198 and (g.242544.CDS.2037 or g.242544.CDS.2228 or g.242544.CDS.1452 or g.242544.CDS.3982) and (g.242544.CDS.2690 or g.242544.CDS.1580 or g.242544.CDS.2401 or g.242544.CDS.3974) and (g.242544.CDS.4055 or g.242544.CDS.2511 or g.242544.CDS.2329 or g.242544.CDS.1119) and g.242544.CDS.203 and g.242544.CDS.792 and (g.242544.CDS.4211 or g.242544.CDS.2382 or g.242544.CDS.1574 or g.242544.CDS.29 or g.242544.CDS.1843 or g.242544.CDS.2696) | -
PYDAMabc: Pyridoxamine transport via ECF transporter | ATP [cytosol] + H2O [cytosol] + Pyridoxamine [extracellular space] => ADP [cytosol] + H+ [cytosol] + phosphate [cytosol] + Pyridoxamine [cytosol] | several | - | - | -
PYDXNabc: Pyridoxine transport via ECF transporter | ATP [cytosol] + H2O [cytosol] + Pyridoxine [extracellular space] => ADP [cytosol] + H+ [cytosol] + phosphate [cytosol] + Pyridoxine [cytosol] | several | - | - | -
PYDXabc: Pyridoxal transport via ECF transporter | ATP [cytosol] + H2O [cytosol] + Pyridoxal [extracellular space] => ADP [cytosol] + H+ [cytosol] + phosphate [cytosol] + Pyridoxal [cytosol] | several | - | - | -
SALCpts: salicin transport via PEP:Pyr PTS | Phosphoenolpyruvate [cytosol] + Salicin [extracellular space] => pyruvate [cytosol] + Salicin 6-phosphate [cytosol] | several | - | unknown genes and (g.242544.CDS.877 or g.242544.CDS.494) and unknown genes | -
SBTpts: D sorbitol transport via PEPPyr PTS | Phosphoenolpyruvate [cytosol] + D-glucitol [extracellular space] => pyruvate [cytosol] + D-Sorbitol 6-phosphate [cytosol] | several | - | unknown genes and (g.242544.CDS.877 or g.242544.CDS.494) and unknown genes | -
SERt2r: L-serine reversible transport via proton symport | H+ [extracellular space] + L-serine [extracellular space] <=> H+ [cytosol] + L-serine [cytosol] | several | - | - | -
SO4t2: sulfate transport in via proton symport | H+ [extracellular space] + sulfate [extracellular space] <=> H+ [cytosol] + sulfate [cytosol] | several | - | g.242544.CDS.2191 | -
SPMDabc: spermidine transport via ABC system | ATP [cytosol] + H2O [cytosol] + Spermidine [extracellular space] => ADP [cytosol] + H+ [cytosol] + phosphate [cytosol] + Spermidine [cytosol] | several | 3.6.3.31 | (g.242544.CDS.2696 or g.242544.CDS.2382 or g.242544.CDS.4211 or g.242544.CDS.1843 or g.242544.CDS.1574 or g.242544.CDS.29) and (g.242544.CDS.2329 or g.242544.CDS.1119 or g.242544.CDS.2511 or g.242544.CDS.4055) and g.242544.CDS.792 and g.242544.CDS.203 and (g.242544.CDS.1580 or g.242544.CDS.2690 or g.242544.CDS.3974 or g.242544.CDS.2401) and (g.242544.CDS.3982 or g.242544.CDS.2037 or g.242544.CDS.1452 or g.242544.CDS.2228) and g.242544.CDS.198 | -
SRTNt2: Dopamine transport out via proton symport | H+ [cytosol] + serotonin(1+) [cytosol] => H+ [extracellular space] + serotonin(1+) [extracellular space] | several | - | - | -
SUCpts: sucrose transport via PEP:Pyr PTS | Phosphoenolpyruvate [cytosol] + Sucrose [extracellular space] => pyruvate [cytosol] + Sucrose 6-phosphate [cytosol] | several | - | (g.242544.CDS.877 or g.242544.CDS.494) and unknown genes | -
SULFACabc: sulfoacetate transport via ABC system | ATP [cytosol] + H2O [cytosol] + sulfoacetate [extracellular space] => ADP [cytosol] + H+ [cytosol] + phosphate [cytosol] + sulfoacetate [cytosol] | several | - | (g.242544.CDS.4352 or g.242544.CDS.598 or g.242544.CDS.4475) and (g.242544.CDS.28 or g.242544.CDS.4177) and (g.242544.CDS.647 or g.242544.CDS.3960 or g.242544.CDS.4190) | -
SULabc: sulfate transport via ABC system | ATP [cytosol] + H2O [cytosol] + sulfate [extracellular space] => ADP [cytosol] + H+ [cytosol] + phosphate [cytosol] + sulfate [cytosol] | several | 3.6.3.25 | g.242544.CDS.1099 and g.242544.CDS.1425 and g.242544.CDS.1572 and g.242544.CDS.1274 | -
TAURabc: taurine transport via ABC system | ATP [cytosol] + H2O [cytosol] + Taurine [extracellular space] => ADP [cytosol] + H+ [cytosol] + phosphate [cytosol] + Taurine [cytosol] | several | 3.6.3.36 | ((g.242544.CDS.4352 or g.242544.CDS.4475 or g.242544.CDS.598) and (g.242544.CDS.28 or g.242544.CDS.4177) and (g.242544.CDS.4190 or g.242544.CDS.647 or g.242544.CDS.3960)) or (g.242544.CDS.2784 or g.242544.CDS.132 or g.242544.CDS.837 or g.242544.CDS.4312 or g.242544.CDS.4035) or g.242544.CDS.4379 | -
THMDt2r: Thymidine Transport in via Proton Symport Reversible | H+ [extracellular space] + Thymidine [extracellular space] <=> H+ [cytosol] + Thymidine [cytosol] | several | - | g.242544.CDS.2281 | -
THMabc: thiamine transport via ABC system | ATP [cytosol] + H2O [cytosol] + Thiamin [extracellular space] => ADP [cytosol] + H+ [cytosol] + phosphate [cytosol] + Thiamin [cytosol] | several | - | - | -
THRt2r: L-threonine reversible transport via proton symport | H+ [extracellular space] + L-threonine [extracellular space] <=> H+ [cytosol] + L-threonine [cytosol] | several | - | - | -
TREpts: trehalose transport via PEP:Pyr PTS | Phosphoenolpyruvate [cytosol] + Trehalose [extracellular space] => pyruvate [cytosol] + alpha,alpha-Trehalose 6-phosphate [cytosol] | several | 2.7.1.69 | (g.242544.CDS.494 or g.242544.CDS.877) and unknown genes | -
TRYPTAt2: Tryptamine transport out via proton symport | H+ [cytosol] + tryptaminium [cytosol] => H+ [extracellular space] + tryptaminium [extracellular space] | several | - | - | -
TSULabc: thiosulfate transport via ABC system | ATP [cytosol] + H2O [cytosol] + thiosulfate(2-) [extracellular space] => ADP [cytosol] + H+ [cytosol] + phosphate [cytosol] + thiosulfate(2-) [cytosol] | several | 3.6.3.25 | g.242544.CDS.1572 or g.242544.CDS.1099 | -
TTDCAt2: Tetradecanoate transport via proton symport | H+ [extracellular space] + tetradecanoate (n-C14:0) [extracellular space] => H+ [cytosol] + tetradecanoate (n-C14:0) [cytosol] | several | - | g.242544.CDS.2019 | -
TYMt2r: Tyramine transport in via proton symport reversible | H+ [extracellular space] + tyraminium [extracellular space] <=> H+ [cytosol] + tyraminium [cytosol] | several | - | - | -
TYRt2r: L-tyrosine reversible transport via proton symport | H+ [extracellular space] + L-tyrosine [extracellular space] <=> H+ [cytosol] + L-tyrosine [cytosol] | several | - | - | -
URIt2r: Uridine Transport in via Proton Symport Reversible | H+ [extracellular space] + Uridine [extracellular space] <=> H+ [cytosol] + Uridine [cytosol] | several | - | g.242544.CDS.2281 | -
VALabc: L-valine transport via ABC system | ATP [cytosol] + H2O [cytosol] + L-valine [extracellular space] => ADP [cytosol] + H+ [cytosol] + phosphate [cytosol] + L-valine [cytosol] | several | - | (g.242544.CDS.4314 or g.242544.CDS.2398 or g.242544.CDS.3115 or g.242544.CDS.1386 or g.242544.CDS.2152 or g.242544.CDS.3326 or g.242544.CDS.1695 or g.242544.CDS.3840) or (g.242544.CDS.1529 or g.242544.CDS.3280) or (g.242544.CDS.4096 or g.242544.CDS.1489 or g.242544.CDS.2296 or g.242544.CDS.3328 or g.242544.CDS.3372 or g.242544.CDS.1176) or (g.242544.CDS.1187 or g.242544.CDS.1793 or g.242544.CDS.2255 or g.242544.CDS.3014 or g.242544.CDS.4386 or g.242544.CDS.2967 or g.242544.CDS.3000 or g.242544.CDS.3152 or g.242544.CDS.2014) or (g.242544.CDS.3820 or g.242544.CDS.3378 or g.242544.CDS.3469 or g.242544.CDS.2285 or g.242544.CDS.2102 or g.242544.CDS.1508 or g.242544.CDS.4275) | -
VALt2r: L-valine reversible transport via proton symport | H+ [extracellular space] + L-valine [extracellular space] <=> H+ [cytosol] + L-valine [cytosol] | several | - | - | -
XANt2: xanthine transport in via proton symport | H+ [extracellular space] + Xanthine [extracellular space] => H+ [cytosol] + Xanthine [cytosol] | several | - | g.242544.CDS.290 | -
XYLabc: D-xylose transport via ABC system | ATP [cytosol] + H2O [cytosol] + aldehydo-D-xylose [extracellular space] => ADP [cytosol] + H+ [cytosol] + phosphate [cytosol] + aldehydo-D-xylose [cytosol] | several | - | unknown genes and g.242544.CDS.2560 | -
r1144: Major Facilitator (Mfs) Tcdb:2.A.18.6.3 | L-glutamate(1-) [extracellular space] + Sodium [extracellular space] => L-glutamate(1-) [cytosol] + Sodium [cytosol] | several | - | g.242544.CDS.3888 | -
r2137: Major Facilitator(MFS) TCDB:2.A.1.14.6 | Chloride [extracellular space] <=> Chloride [cytosol] | several | - | g.242544.CDS.1608 or g.242544.CDS.630 | -
ASPabc: L-aspartate transport via ABC system | L-aspartate(1-) [extracellular space] + ATP [cytosol] + H2O [cytosol] => ADP [cytosol] + L-aspartate(1-) [cytosol] + H+ [cytosol] + phosphate [cytosol] | several | 3.6.3.21 | g.242544.CDS.3325 and unknown gene and (g.242544.CDS.1006 or g.242544.CDS.3272 or g.242544.CDS.114) and g.242544.CDS.2964 | -
ASPt2_2: Aspartate transport via proton symport (2 H) | L-aspartate(1-) [extracellular space] + 2 H+ [extracellular space] <=> L-aspartate(1-) [cytosol] + 2 H+ [cytosol] | several | - | g.242544.CDS.2435 | -
ASPte: Diffusion of Aspartate into Blood | L-aspartate(1-) [cytosol] => L-aspartate(1-) [extracellular space] | several | - | - | -
COBALTt5: cobalt transport in/out via permease (no H+) | Co2+ [cytosol] <=> Co2+ [extracellular space] | several | - | g.242544.CDS.327 or g.242544.CDS.79 or g.242544.CDS.857 | -
Coabc: Cobalt transport via ABC system | ATP [cytosol] + Co2+ [extracellular space] + H2O [cytosol] => ADP [cytosol] + Co2+ [cytosol] + H+ [cytosol] + phosphate [cytosol] | several | - | - | -
Cuabc: Copper transport via ABC system | ATP [cytosol] + Cu2+ [extracellular space] + H2O [cytosol] => ADP [cytosol] + Cu2+ [cytosol] + H+ [cytosol] + phosphate [cytosol] | several | 3.6.3.4 | g.242544.CDS.2451 or g.242544.CDS.3788 or g.242544.CDS.3722 or g.242544.CDS.3864 or g.242544.CDS.457 | -
Cut1: Copper export via ATPase | ATP [cytosol] + Cu2+ [cytosol] + H2O [cytosol] => ADP [cytosol] + Cu2+ [extracellular space] + H+ [cytosol] + phosphate [cytosol] | several | 3.6.3, 3.6.3.4 | g.242544.CDS.457 or g.242544.CDS.3722 or g.242544.CDS.3864 or g.242544.CDS.3788 or g.242544.CDS.2451 | -
FUMt: Fumarate transport via diffusion | Fumarate [cytosol] <=> Fumarate [extracellular space] | several | - | (g.242544.CDS.3709 or g.242544.CDS.3802 or g.242544.CDS.3526 or g.242544.CDS.3940) or g.242544.CDS.269 | -
FUMt2_2: Fumarate transport via proton symport (2 H) | Fumarate [extracellular space] + 2 H+ [extracellular space] => Fumarate [cytosol] + 2 H+ [cytosol] | several | - | g.242544.CDS.2435 | -
MG2abc: magnesium transport via ABC system | ATP [cytosol] + H2O [cytosol] + magnesium [extracellular space] => ADP [cytosol] + H+ [cytosol] + magnesium [cytosol] + phosphate [cytosol] | several | 3.6.3.2 | unknown gene | -
MGt5: magnesium transport in/out via permease (no H+) | magnesium [cytosol] <=> magnesium [extracellular space] | several | - | g.242544.CDS.857 or g.242544.CDS.79 or g.242544.CDS.327 | -
NO2t2r: nitrite transport in via proton symport, reversible | H+ [extracellular space] + Nitrite [extracellular space] <=> H+ [cytosol] + Nitrite [cytosol] | several | - | g.242544.CDS.2857 or g.242544.CDS.2988 or g.242544.CDS.3138 | -
NO3t7: nitrate transport in via nitrite antiport | Nitrite [cytosol] + Nitrate [extracellular space] => Nitrite [extracellular space] + Nitrate [cytosol] | several | - | - | -
PPAt2: propionate transporter, irreversible | propionate [cytosol] => propionate [extracellular space] | several | - | - | -
PPAt2i: propionate transport in via proton symport irreversible | H+ [extracellular space] + propionate [extracellular space] => H+ [cytosol] + propionate [cytosol] | several | - | - | -
PPAt2r: Propionate transport via proton symport reversible | H+ [cytosol] + propionate [cytosol] <=> H+ [extracellular space] + propionate [extracellular space] | several | - | - | -
RIBABCte: D-ribose transport out via ABC system | ATP [cytosol] + H2O [cytosol] + D-ribose [cytosol] => ADP [cytosol] + H+ [cytosol] + phosphate [cytosol] + D-ribose [extracellular space] | several | - | unknown genes and g.242544.CDS.2258 and (g.242544.CDS.2426 or g.242544.CDS.3734) | -
RIBabc: D-ribose transport via ABC system | ATP [cytosol] + H2O [cytosol] + D-ribose [extracellular space] => ADP [cytosol] + H+ [cytosol] + phosphate [cytosol] + D-ribose [cytosol] | several | 3.6.3.17 | g.242544.CDS.2258 and (g.242544.CDS.3734 or g.242544.CDS.2426) and unknown genes | -